Path2Models BMID000000141634: Biotin metabolism
Organism: Shewanella baltica (strain OS155 / ATCC BAA-1091)
16 reactions and 19 genes.
The model assigns no subsystems; reactions are grouped by the KEGG pathway of their KEGG reaction, so a group may be only a fragment of its pathway. Arrows are two-way because the pipeline did not curate directions.

1. Biotinyl-5'-AMP:apo-[carboxylase] ligase (AMP-forming), EC 6.3.4.10, 6.3.4.11, 6.3.4.15, 6.3.4.9
   H(+) + AMP + Holo-[carboxylase] <=> biotinyl-5'-AMP + Apo-[carboxylase]  (intracellular)
   Genes: Sbal_4174

2. biotin:CoA ligase (AMP-forming), EC 6.2.1.11, 6.3.4.10, 6.3.4.11, 6.3.4.15, 6.3.4.9
   H(+) + ATP + biotin <=> diphosphate(3-) + biotinyl-5'-AMP  (intracellular)
   Genes: Sbal_4174

3. 6-Carboxyhyxanoate:CoA ligase (AMP-forming), EC 6.2.1.14
   diphosphate(3-) + AMP + pimeloyl-CoA(5-) <=> CoA + pimelate(2-) + ATP  (intracellular)
   Genes: MetaCyc_GCTA_1796_MONOMER

4. 7,8-Diaminononanoate:carbon-dioxide cyclo-ligase, EC 6.3.3.3
   3 H(+) + dethiobiotin(1-) + ADP + phosphate <=> 7,8-diaminononanoate cation + CO(2) + ATP  (intracellular)
   Genes: Sbal_1761 or MetaCyc_GCTA_1798_MONOMER

5. 6-Carboxyhexanoyl-CoA:L-alanine C-carboxyhexanoyltransferase (decarboxylating), EC 2.3.1.47
   H(+) + L-alanine zwitterion + pimeloyl-CoA(5-) <=> 8-amino-7-oxononanoic acid zwitterion + CoA + CO(2)  (intracellular)
   Genes: Sbal_1759 or MetaCyc_GCTA_1796_MONOMER

6. S-Adenosyl-L-methionine:8-amino-7-oxononanoate aminotransferase, EC 2.6.1.62
   8-amino-7-oxononanoic acid zwitterion + S-adenosyl-L-methionine <=> 7,8-diaminononanoate cation + S-adenosyl-4-methylthio-2-oxobutanoate  (intracellular)
   Genes: Sbal_1757 or MetaCyc_GCTA_1794_MONOMER

7. RXN-11484.c, EC 2.3.1.47
   8-amino-7-oxononanoic acid zwitterion + CO(2) + holo-[acyl-carrier protein] <=> Pimelyl-[acyl-carrier protein] + L-alanine zwitterion  (intracellular)
   Genes: Sbal_1759

8. pimelyl-[acyl-carrier protein] methyl ester hydrolase, EC 3.1.1.85
   Pimelyl-[acyl-carrier protein] + methanol <=> Pimelyl-[acyl-carrier protein] methyl ester + H2O  (intracellular)
   Genes: Sbal_0140

9. glutaryl-[acp]-methyl-ester:malonyl-[acyl-carrier protein] C-acyltransferase (decarboxylating), EC 2.3.1.179, 2.3.1.41
   CO(2) + holo-[acyl-carrier protein] + 3-Ketopimeloyl-[acp] methyl ester <=> carboxyacetyl-[acyl-carrier protein] + Glutaryl-[acp] methyl ester  (intracellular)
   Genes: Sbal_0330 or Sbal_2746 or Sbal_0327 or Sbal_1721

10. S-adenosyl-L-methionine:malonyl-CoA O-methyltransferase, EC 2.1.1.197
   H(+) + S-adenosyl-L-homocysteine + Malonyl-[acp] methyl ester <=> S-adenosyl-L-methionine + carboxyacetyl-[acyl-carrier protein]  (intracellular)
   Genes: Sbal_1760

11. dethiobiotin:sulfur sulfurtransferase, EC 2.8.1.6
   2 H(+) + dethiobiotin(1-) + 2 S-adenosyl-L-methionine + 2 e(-) + a sulfur acceptor <=> biotin + 2 5'-deoxyadenosine + 2 L-methionine zwitterion  (intracellular)
   Genes: Sbal_1758

12. malonyl-[acyl-carrier protein]-methyl-ester:malonyl-[acyl-carrier protein] C-acyltransferase, EC 2.3.1.179, 2.3.1.41
   CO(2) + holo-[acyl-carrier protein] + 3-Ketoglutaryl-[acp] methyl ester <=> carboxyacetyl-[acyl-carrier protein] + Malonyl-[acp] methyl ester  (intracellular)
   Genes: Sbal_0330 or Sbal_2746 or Sbal_0327 or Sbal_1721

13. 3-hydroxyglutaryl-[acp]-methyl-ester:NADP+ oxidoreductase, EC 1.1.1.100
   H(+) + NADPH + 3-Ketoglutaryl-[acp] methyl ester <=> NADP(+) + 3-Hydroxyglutaryl-[acp] methyl ester  (intracellular)
   Genes: Sbal_0328 or Sbal_1501 or Sbal_1719 or Sbal_2960

14. 3-hydroxyglutaryl-[acp]-methyl-ester hydro-lyase, EC 4.2.1.59
   H2O + Enoylglutaryl-[acp] methyl ester <=> 3-Hydroxyglutaryl-[acp] methyl ester  (intracellular)
   Genes: Sbal_1461

15. 3-hydroxypimeloyl-[acp]-methyl-ester:NADP+ oxidoreductase, EC 1.1.1.100
   H(+) + NADPH + 3-Ketopimeloyl-[acp] methyl ester <=> NADP(+) + 3-Hydroxypimeloyl-[acp] methyl ester  (intracellular)
   Genes: Sbal_0328 or Sbal_1501 or Sbal_1719 or Sbal_2960

16. 3-hydroxypimeloyl-[acp]-methyl-ester hydro-lyase, EC 4.2.1.59
   H2O + Enoylpimeloyl-[acp] methyl ester <=> 3-Hydroxypimeloyl-[acp] methyl ester  (intracellular)
   Genes: Sbal_1461

Genes: Sbal_4174, Sbal_1758, Sbal_1761, MetaCyc_GCTA_1798_MONOMER, Sbal_1757, MetaCyc_GCTA_1794_MONOMER, Sbal_1759, MetaCyc_GCTA_1796_MONOMER, Sbal_0140, Sbal_1760, Sbal_0328, Sbal_1501, Sbal_1719, Sbal_2960, Sbal_1461, Sbal_0330, Sbal_2746, Sbal_0327, Sbal_1721